workspaceWorkingMsiModel25Aug (franciscozorrilla/Chalmers-iGEM2018): Glycerophospholipid metabolism (part 1 of 4)
Organism: an organism or community that the file does not name
493 reactions and 44 genes.

reaction | equation | compartment | EC | gene rule | PMID
ethanolamine kinase | ATP + ethanolamine -> ADP + H+ + O-phosphoethanolamine | system | 2.7.1.32, 2.7.1.82 | KQC42253.1 or KQC44828.1 | -
phosphoethanolamine cytidyltransferase | CTP + H+ + O-phosphoethanolamine -> CDP-ethanolamine + diphosphate | system | 2.7.7.14 | KQC43699.1 or KQC43872.1 | -
ethanolaminephosphotransferase (1-16:0, 2-16:1), ER membrane | CDP-ethanolamine + diglyceride (1-16:0, 2-16:1) -> CMP + H+ + phosphatidylethanolamine (1-16:0, 2-16:1) | system | 2.7.8.1, 2.7.8.2 | KQC41468.1 or KQC43452.1 | -
PE methyltransferase (1-16:0, 2-16:1), ER membrane | S-adenosyl-L-methionine + phosphatidylethanolamine (1-16:0, 2-16:1) -> H+ + S-adenosyl-L-homocysteine + phosphatidyl-N-methylethanolamine (1-16:0, 2-16:1) | system | 2.1.1.17, 2.1.1.71 | KQC42909.1 or KQC43738.1 | -
phosphatidyl-N-methylethanolamine methyltransferase (1-16:0, 2-16:1), ER membrane | S-adenosyl-L-methionine + phosphatidyl-N-methylethanolamine (1-16:0, 2-16:1) -> H+ + S-adenosyl-L-homocysteine + phosphatidyl-N,N-dimethylethanolamine (1-16:0, 2-16:1) | system | 2.1.1.17, 2.1.1.71 | KQC42909.1 | -
phosphatidyl-N,N-dimethylethanolamine methyltransferase (1-16:0, 2-16:1), ER membrane | S-adenosyl-L-methionine + phosphatidyl-N,N-dimethylethanolamine (1-16:0, 2-16:1) -> H+ + S-adenosyl-L-homocysteine + phosphatidylcholine (1-16:0, 2-16:1) | system | 2.1.1.17, 2.1.1.71 | KQC42909.1 | -
MLCL (2-16:1, 3-16:0, 4-16:1):PC (1-16:0, 2-16:1) acyltransferase, mitochondrial membrane | phosphatidylcholine (1-16:0, 2-16:1) + monolysocardiolipin (2-16:1, 3-16:0, 4-16:1) <-> cardiolipin (1-16:1, 2-16:1, 3-16:0, 4-16:1) + 1-acylglycerophosphocholine (16:0) | system | 2.3.1.23 | KQC40735.1 | -
CL (1-16:1, 2-16:1, 3-16:0, 4-16:1) phospholipase (3-position), mitochondrial membrane | H2O + cardiolipin (1-16:1, 2-16:1, 3-16:0, 4-16:1) -> H+ + palmitate + monolysocardiolipin (1-16:1, 2-16:1, 4-16:1) | system | 3.5.1.- | KQC43780.1 | -
MLCL (1-16:1, 2-16:1, 4-16:1):PC (1-16:0, 2-16:1) acyltransferase, mitochondrial membrane | phosphatidylcholine (1-16:0, 2-16:1) + monolysocardiolipin (1-16:1, 2-16:1, 4-16:1) <-> cardiolipin (1-16:1, 2-16:1, 3-16:1, 4-16:1) + 1-acylglycerophosphocholine (16:0) | system | 2.3.1.23 | KQC40735.1 | -
MLCL (2-16:1, 3-16:1, 4-16:1):PC (1-16:0, 2-16:1) acyltransferase, mitochondrial membrane | phosphatidylcholine (1-16:0, 2-16:1) + monolysocardiolipin (2-16:1, 3-16:1, 4-16:1) <-> cardiolipin (1-16:1, 2-16:1, 3-16:1, 4-16:1) + 1-acylglycerophosphocholine (16:0) | system | 2.3.1.23 | KQC40735.1 | -
MLCL (2-16:1, 3-16:1, 4-16:1):PC (1-16:1, 2-16:1) acyltransferase, mitochondrial membrane | phosphatidylcholine (1-16:1, 2-16:1) + monolysocardiolipin (2-16:1, 3-16:1, 4-16:1) <-> cardiolipin (1-16:1, 2-16:1, 3-16:1, 4-16:1) + 1-acylglycerophosphocholine (16:1) | system | 2.3.1.23 | KQC40735.1 | -
MLCL (2-16:1, 3-16:1, 4-16:1):PC (1-18:0, 2-16:1) acyltransferase, mitochondrial membrane | phosphatidylcholine (1-18:0, 2-16:1) + monolysocardiolipin (2-16:1, 3-16:1, 4-16:1) <-> cardiolipin (1-16:1, 2-16:1, 3-16:1, 4-16:1) + 1-acylglycerophosphocholine (18:0) | system | 2.3.1.23 | KQC40735.1 | -
MLCL (2-16:1, 3-16:1, 4-16:1):PC (1-18:1, 2-16:1) acyltransferase, mitochondrial membrane | phosphatidylcholine (1-18:1, 2-16:1) + monolysocardiolipin (2-16:1, 3-16:1, 4-16:1) <-> cardiolipin (1-16:1, 2-16:1, 3-16:1, 4-16:1) + 1-acylglycerophosphocholine (18:1) | system | 2.3.1.23 | KQC40735.1 | -
MLCL (1-16:1, 2-16:1, 4-16:1):PC (1-16:1, 2-16:1) acyltransferase, mitochondrial membrane | phosphatidylcholine (1-16:1, 2-16:1) + monolysocardiolipin (1-16:1, 2-16:1, 4-16:1) <-> cardiolipin (1-16:1, 2-16:1, 3-16:1, 4-16:1) + 1-acylglycerophosphocholine (16:1) | system | 2.3.1.23 | KQC40735.1 | -
MLCL (1-16:1, 2-16:1, 4-16:1):PC (1-18:0, 2-16:1) acyltransferase, mitochondrial membrane | phosphatidylcholine (1-18:0, 2-16:1) + monolysocardiolipin (1-16:1, 2-16:1, 4-16:1) <-> cardiolipin (1-16:1, 2-16:1, 3-16:1, 4-16:1) + 1-acylglycerophosphocholine (18:0) | system | 2.3.1.23 | KQC40735.1 | -
MLCL (1-16:1, 2-16:1, 4-16:1):PC (1-18:1, 2-16:1) acyltransferase, mitochondrial membrane | phosphatidylcholine (1-18:1, 2-16:1) + monolysocardiolipin (1-16:1, 2-16:1, 4-16:1) <-> cardiolipin (1-16:1, 2-16:1, 3-16:1, 4-16:1) + 1-acylglycerophosphocholine (18:1) | system | 2.3.1.23 | KQC40735.1 | -
MLCL (2-16:1, 3-16:0, 4-16:1):PC (1-18:1, 2-16:1) acyltransferase, mitochondrial membrane | phosphatidylcholine (1-18:1, 2-16:1) + monolysocardiolipin (2-16:1, 3-16:0, 4-16:1) <-> cardiolipin (1-16:1, 2-16:1, 3-16:0, 4-16:1) + 1-acylglycerophosphocholine (18:1) | system | 2.3.1.23 | KQC40735.1 | -
MLCL (2-16:1, 3-16:0, 4-16:1):PC (1-16:1, 2-16:1) acyltransferase, mitochondrial membrane | phosphatidylcholine (1-16:1, 2-16:1) + monolysocardiolipin (2-16:1, 3-16:0, 4-16:1) <-> cardiolipin (1-16:1, 2-16:1, 3-16:0, 4-16:1) + 1-acylglycerophosphocholine (16:1) | system | 2.3.1.23 | KQC40735.1 | -
MLCL (2-16:1, 3-16:0, 4-16:1):PC (1-18:0, 2-16:1) acyltransferase, mitochondrial membrane | phosphatidylcholine (1-18:0, 2-16:1) + monolysocardiolipin (2-16:1, 3-16:0, 4-16:1) <-> cardiolipin (1-16:1, 2-16:1, 3-16:0, 4-16:1) + 1-acylglycerophosphocholine (18:0) | system | 2.3.1.23 | KQC40735.1 | -
MLCL (2-16:1, 3-16:0, 4-16:1):PC (1-18:0, 2-18:1) acyltransferase, mitochondrial membrane | phosphatidylcholine (1-18:0, 2-18:1) + monolysocardiolipin (2-16:1, 3-16:0, 4-16:1) <-> cardiolipin (1-18:1, 2-16:1, 3-16:0, 4-16:1) + 1-acylglycerophosphocholine (18:0) | system | 2.3.1.23 | KQC40735.1 | -
CL (1-18:1, 2-16:1, 3-16:0, 4-16:1) phospholipase (3-position), mitochondrial membrane | H2O + cardiolipin (1-18:1, 2-16:1, 3-16:0, 4-16:1) -> H+ + palmitate + monolysocardiolipin (1-18:1, 2-16:1, 4-16:1) | system | 3.5.1.- | KQC43780.1 | -
MLCL (1-18:1, 2-16:1, 4-16:1):PC (1-16:0, 2-16:1) acyltransferase, mitochondrial membrane | phosphatidylcholine (1-16:0, 2-16:1) + monolysocardiolipin (1-18:1, 2-16:1, 4-16:1) <-> cardiolipin (1-18:1, 2-16:1, 3-16:1, 4-16:1) + 1-acylglycerophosphocholine (16:0) | system | 2.3.1.23 | KQC40735.1 | -
MLCL (2-16:1, 3-16:1, 4-16:1):PC (1-16:0, 2-18:1) acyltransferase, mitochondrial membrane | phosphatidylcholine (1-16:0, 2-18:1) + monolysocardiolipin (2-16:1, 3-16:1, 4-16:1) <-> cardiolipin (1-18:1, 2-16:1, 3-16:1, 4-16:1) + 1-acylglycerophosphocholine (16:0) | system | 2.3.1.23 | KQC40735.1 | -
MLCL (2-16:1, 3-16:1, 4-16:1):PC (1-16:1, 2-18:1) acyltransferase, mitochondrial membrane | phosphatidylcholine (1-16:1, 2-18:1) + monolysocardiolipin (2-16:1, 3-16:1, 4-16:1) <-> cardiolipin (1-18:1, 2-16:1, 3-16:1, 4-16:1) + 1-acylglycerophosphocholine (16:1) | system | 2.3.1.23 | KQC40735.1 | -
MLCL (2-16:1, 3-16:1, 4-16:1):PC (1-18:0, 2-18:1) acyltransferase, mitochondrial membrane | phosphatidylcholine (1-18:0, 2-18:1) + monolysocardiolipin (2-16:1, 3-16:1, 4-16:1) <-> cardiolipin (1-18:1, 2-16:1, 3-16:1, 4-16:1) + 1-acylglycerophosphocholine (18:0) | system | 2.3.1.23 | KQC40735.1 | -
MLCL (2-16:1, 3-16:1, 4-16:1):PC (1-18:1, 2-18:1) acyltransferase, mitochondrial membrane | phosphatidylcholine (1-18:1, 2-18:1) + monolysocardiolipin (2-16:1, 3-16:1, 4-16:1) <-> cardiolipin (1-18:1, 2-16:1, 3-16:1, 4-16:1) + 1-acylglycerophosphocholine (18:1) | system | 2.3.1.23 | KQC40735.1 | -
MLCL (1-18:1, 2-16:1, 4-16:1):PC (1-16:1, 2-16:1) acyltransferase, mitochondrial membrane | phosphatidylcholine (1-16:1, 2-16:1) + monolysocardiolipin (1-18:1, 2-16:1, 4-16:1) <-> cardiolipin (1-18:1, 2-16:1, 3-16:1, 4-16:1) + 1-acylglycerophosphocholine (16:1) | system | 2.3.1.23 | KQC40735.1 | -
MLCL (1-18:1, 2-16:1, 4-16:1):PC (1-18:0, 2-16:1) acyltransferase, mitochondrial membrane | phosphatidylcholine (1-18:0, 2-16:1) + monolysocardiolipin (1-18:1, 2-16:1, 4-16:1) <-> cardiolipin (1-18:1, 2-16:1, 3-16:1, 4-16:1) + 1-acylglycerophosphocholine (18:0) | system | 2.3.1.23 | KQC40735.1 | -
MLCL (1-18:1, 2-16:1, 4-16:1):PC (1-18:1, 2-16:1) acyltransferase, mitochondrial membrane | phosphatidylcholine (1-18:1, 2-16:1) + monolysocardiolipin (1-18:1, 2-16:1, 4-16:1) <-> cardiolipin (1-18:1, 2-16:1, 3-16:1, 4-16:1) + 1-acylglycerophosphocholine (18:1) | system | 2.3.1.23 | KQC40735.1 | -
MLCL (2-16:1, 3-16:0, 4-16:1):PC (1-18:1, 2-18:1) acyltransferase, mitochondrial membrane | phosphatidylcholine (1-18:1, 2-18:1) + monolysocardiolipin (2-16:1, 3-16:0, 4-16:1) <-> cardiolipin (1-18:1, 2-16:1, 3-16:0, 4-16:1) + 1-acylglycerophosphocholine (18:1) | system | 2.3.1.23 | KQC40735.1 | -
MLCL (2-16:1, 3-16:0, 4-16:1):PC (1-16:0, 2-18:1) acyltransferase, mitochondrial membrane | phosphatidylcholine (1-16:0, 2-18:1) + monolysocardiolipin (2-16:1, 3-16:0, 4-16:1) <-> cardiolipin (1-18:1, 2-16:1, 3-16:0, 4-16:1) + 1-acylglycerophosphocholine (16:0) | system | 2.3.1.23 | KQC40735.1 | -
MLCL (2-16:1, 3-16:0, 4-16:1):PC (1-16:1, 2-18:1) acyltransferase, mitochondrial membrane | phosphatidylcholine (1-16:1, 2-18:1) + monolysocardiolipin (2-16:1, 3-16:0, 4-16:1) <-> cardiolipin (1-18:1, 2-16:1, 3-16:0, 4-16:1) + 1-acylglycerophosphocholine (16:1) | system | 2.3.1.23 | KQC40735.1 | -
MLCL (2-16:1, 3-18:0, 4-16:1):PC (1-16:1, 2-16:1) acyltransferase, mitochondrial membrane | phosphatidylcholine (1-16:1, 2-16:1) + monolysocardiolipin (2-16:1, 3-18:0, 4-16:1) <-> cardiolipin (1-16:1, 2-16:1, 3-18:0, 4-16:1) + 1-acylglycerophosphocholine (16:1) | system | 2.3.1.23 | KQC40735.1 | -
CL (1-16:1, 2-16:1, 3-18:0, 4-16:1) phospholipase (3-position), mitochondrial membrane | H2O + cardiolipin (1-16:1, 2-16:1, 3-18:0, 4-16:1) -> H+ + stearate + monolysocardiolipin (1-16:1, 2-16:1, 4-16:1) | system | 3.5.1.- | KQC43780.1 | -
MLCL (1-16:1, 2-16:1, 4-16:1):PC (1-16:0, 2-18:1) acyltransferase, mitochondrial membrane | phosphatidylcholine (1-16:0, 2-18:1) + monolysocardiolipin (1-16:1, 2-16:1, 4-16:1) <-> cardiolipin (1-16:1, 2-16:1, 3-18:1, 4-16:1) + 1-acylglycerophosphocholine (16:0) | system | 2.3.1.23 | KQC40735.1 | -
MLCL (2-16:1, 3-18:1, 4-16:1):PC (1-16:0, 2-16:1) acyltransferase, mitochondrial membrane | phosphatidylcholine (1-16:0, 2-16:1) + monolysocardiolipin (2-16:1, 3-18:1, 4-16:1) <-> cardiolipin (1-16:1, 2-16:1, 3-18:1, 4-16:1) + 1-acylglycerophosphocholine (16:0) | system | 2.3.1.23 | KQC40735.1 | -
MLCL (2-16:1, 3-18:1, 4-16:1):PC (1-16:1, 2-16:1) acyltransferase, mitochondrial membrane | phosphatidylcholine (1-16:1, 2-16:1) + monolysocardiolipin (2-16:1, 3-18:1, 4-16:1) <-> cardiolipin (1-16:1, 2-16:1, 3-18:1, 4-16:1) + 1-acylglycerophosphocholine (16:1) | system | 2.3.1.23 | KQC40735.1 | -
MLCL (2-16:1, 3-18:1, 4-16:1):PC (1-18:0, 2-16:1) acyltransferase, mitochondrial membrane | phosphatidylcholine (1-18:0, 2-16:1) + monolysocardiolipin (2-16:1, 3-18:1, 4-16:1) <-> cardiolipin (1-16:1, 2-16:1, 3-18:1, 4-16:1) + 1-acylglycerophosphocholine (18:0) | system | 2.3.1.23 | KQC40735.1 | -
MLCL (2-16:1, 3-18:1, 4-16:1):PC (1-18:1, 2-16:1) acyltransferase, mitochondrial membrane | phosphatidylcholine (1-18:1, 2-16:1) + monolysocardiolipin (2-16:1, 3-18:1, 4-16:1) <-> cardiolipin (1-16:1, 2-16:1, 3-18:1, 4-16:1) + 1-acylglycerophosphocholine (18:1) | system | 2.3.1.23 | KQC40735.1 | -
MLCL (1-16:1, 2-16:1, 4-16:1):PC (1-16:1, 2-18:1) acyltransferase, mitochondrial membrane | phosphatidylcholine (1-16:1, 2-18:1) + monolysocardiolipin (1-16:1, 2-16:1, 4-16:1) <-> cardiolipin (1-16:1, 2-16:1, 3-18:1, 4-16:1) + 1-acylglycerophosphocholine (16:1) | system | 2.3.1.23 | KQC40735.1 | -
MLCL (1-16:1, 2-16:1, 4-16:1):PC (1-18:0, 2-18:1) acyltransferase, mitochondrial membrane | phosphatidylcholine (1-18:0, 2-18:1) + monolysocardiolipin (1-16:1, 2-16:1, 4-16:1) <-> cardiolipin (1-16:1, 2-16:1, 3-18:1, 4-16:1) + 1-acylglycerophosphocholine (18:0) | system | 2.3.1.23 | KQC40735.1 | -
MLCL (1-16:1, 2-16:1, 4-16:1):PC (1-18:1, 2-18:1) acyltransferase, mitochondrial membrane | phosphatidylcholine (1-18:1, 2-18:1) + monolysocardiolipin (1-16:1, 2-16:1, 4-16:1) <-> cardiolipin (1-16:1, 2-16:1, 3-18:1, 4-16:1) + 1-acylglycerophosphocholine (18:1) | system | 2.3.1.23 | KQC40735.1 | -
MLCL (2-16:1, 3-18:0, 4-16:1):PC (1-18:1, 2-16:1) acyltransferase, mitochondrial membrane | phosphatidylcholine (1-18:1, 2-16:1) + monolysocardiolipin (2-16:1, 3-18:0, 4-16:1) <-> cardiolipin (1-16:1, 2-16:1, 3-18:0, 4-16:1) + 1-acylglycerophosphocholine (18:1) | system | 2.3.1.23 | KQC40735.1 | -
MLCL (2-16:1, 3-18:0, 4-16:1):PC (1-16:0, 2-16:1) acyltransferase, mitochondrial membrane | phosphatidylcholine (1-16:0, 2-16:1) + monolysocardiolipin (2-16:1, 3-18:0, 4-16:1) <-> cardiolipin (1-16:1, 2-16:1, 3-18:0, 4-16:1) + 1-acylglycerophosphocholine (16:0) | system | 2.3.1.23 | KQC40735.1 | -
MLCL (2-16:1, 3-18:0, 4-16:1):PC (1-18:0, 2-16:1) acyltransferase, mitochondrial membrane | phosphatidylcholine (1-18:0, 2-16:1) + monolysocardiolipin (2-16:1, 3-18:0, 4-16:1) <-> cardiolipin (1-16:1, 2-16:1, 3-18:0, 4-16:1) + 1-acylglycerophosphocholine (18:0) | system | 2.3.1.23 | KQC40735.1 | -
MLCL (2-16:1, 3-18:0, 4-16:1):PC (1-18:0, 2-18:1) acyltransferase, mitochondrial membrane | phosphatidylcholine (1-18:0, 2-18:1) + monolysocardiolipin (2-16:1, 3-18:0, 4-16:1) <-> cardiolipin (1-18:1, 2-16:1, 3-18:0, 4-16:1) + 1-acylglycerophosphocholine (18:0) | system | 2.3.1.23 | KQC40735.1 | -
CL (1-18:1, 2-16:1, 3-18:0, 4-16:1) phospholipase (3-position), mitochondrial membrane | H2O + cardiolipin (1-18:1, 2-16:1, 3-18:0, 4-16:1) -> H+ + stearate + monolysocardiolipin (1-18:1, 2-16:1, 4-16:1) | system | 3.5.1.- | KQC43780.1 | -
MLCL (1-18:1, 2-16:1, 4-16:1):PC (1-16:0, 2-18:1) acyltransferase, mitochondrial membrane | phosphatidylcholine (1-16:0, 2-18:1) + monolysocardiolipin (1-18:1, 2-16:1, 4-16:1) <-> cardiolipin (1-18:1, 2-16:1, 3-18:1, 4-16:1) + 1-acylglycerophosphocholine (16:0) | system | 2.3.1.23 | KQC40735.1 | -
MLCL (2-16:1, 3-18:1, 4-16:1):PC (1-16:0, 2-18:1) acyltransferase, mitochondrial membrane | phosphatidylcholine (1-16:0, 2-18:1) + monolysocardiolipin (2-16:1, 3-18:1, 4-16:1) <-> cardiolipin (1-18:1, 2-16:1, 3-18:1, 4-16:1) + 1-acylglycerophosphocholine (16:0) | system | 2.3.1.23 | KQC40735.1 | -
MLCL (2-16:1, 3-18:1, 4-16:1):PC (1-16:1, 2-18:1) acyltransferase, mitochondrial membrane | phosphatidylcholine (1-16:1, 2-18:1) + monolysocardiolipin (2-16:1, 3-18:1, 4-16:1) <-> cardiolipin (1-18:1, 2-16:1, 3-18:1, 4-16:1) + 1-acylglycerophosphocholine (16:1) | system | 2.3.1.23 | KQC40735.1 | -
MLCL (2-16:1, 3-18:1, 4-16:1):PC (1-18:0, 2-18:1) acyltransferase, mitochondrial membrane | phosphatidylcholine (1-18:0, 2-18:1) + monolysocardiolipin (2-16:1, 3-18:1, 4-16:1) <-> cardiolipin (1-18:1, 2-16:1, 3-18:1, 4-16:1) + 1-acylglycerophosphocholine (18:0) | system | 2.3.1.23 | KQC40735.1 | -
MLCL (2-16:1, 3-18:1, 4-16:1):PC (1-18:1, 2-18:1) acyltransferase, mitochondrial membrane | phosphatidylcholine (1-18:1, 2-18:1) + monolysocardiolipin (2-16:1, 3-18:1, 4-16:1) <-> cardiolipin (1-18:1, 2-16:1, 3-18:1, 4-16:1) + 1-acylglycerophosphocholine (18:1) | system | 2.3.1.23 | KQC40735.1 | -
MLCL (1-18:1, 2-16:1, 4-16:1):PC (1-16:1, 2-18:1) acyltransferase, mitochondrial membrane | phosphatidylcholine (1-16:1, 2-18:1) + monolysocardiolipin (1-18:1, 2-16:1, 4-16:1) <-> cardiolipin (1-18:1, 2-16:1, 3-18:1, 4-16:1) + 1-acylglycerophosphocholine (16:1) | system | 2.3.1.23 | KQC40735.1 | -
MLCL (1-18:1, 2-16:1, 4-16:1):PC (1-18:0, 2-18:1) acyltransferase, mitochondrial membrane | phosphatidylcholine (1-18:0, 2-18:1) + monolysocardiolipin (1-18:1, 2-16:1, 4-16:1) <-> cardiolipin (1-18:1, 2-16:1, 3-18:1, 4-16:1) + 1-acylglycerophosphocholine (18:0) | system | 2.3.1.23 | KQC40735.1 | -
MLCL (1-18:1, 2-16:1, 4-16:1):PC (1-18:1, 2-18:1) acyltransferase, mitochondrial membrane | phosphatidylcholine (1-18:1, 2-18:1) + monolysocardiolipin (1-18:1, 2-16:1, 4-16:1) <-> cardiolipin (1-18:1, 2-16:1, 3-18:1, 4-16:1) + 1-acylglycerophosphocholine (18:1) | system | 2.3.1.23 | KQC40735.1 | -
MLCL (2-16:1, 3-18:0, 4-16:1):PC (1-18:1, 2-18:1) acyltransferase, mitochondrial membrane | phosphatidylcholine (1-18:1, 2-18:1) + monolysocardiolipin (2-16:1, 3-18:0, 4-16:1) <-> cardiolipin (1-18:1, 2-16:1, 3-18:0, 4-16:1) + 1-acylglycerophosphocholine (18:1) | system | 2.3.1.23 | KQC40735.1 | -
MLCL (2-16:1, 3-18:0, 4-16:1):PC (1-16:0, 2-18:1) acyltransferase, mitochondrial membrane | phosphatidylcholine (1-16:0, 2-18:1) + monolysocardiolipin (2-16:1, 3-18:0, 4-16:1) <-> cardiolipin (1-18:1, 2-16:1, 3-18:0, 4-16:1) + 1-acylglycerophosphocholine (16:0) | system | 2.3.1.23 | KQC40735.1 | -
MLCL (2-16:1, 3-18:0, 4-16:1):PC (1-16:1, 2-18:1) acyltransferase, mitochondrial membrane | phosphatidylcholine (1-16:1, 2-18:1) + monolysocardiolipin (2-16:1, 3-18:0, 4-16:1) <-> cardiolipin (1-18:1, 2-16:1, 3-18:0, 4-16:1) + 1-acylglycerophosphocholine (16:1) | system | 2.3.1.23 | KQC40735.1 | -
MLCL (2-16:1, 3-16:0, 4-18:1):PC (1-16:1, 2-16:1) acyltransferase, mitochondrial membrane | phosphatidylcholine (1-16:1, 2-16:1) + monolysocardiolipin (2-16:1, 3-16:0, 4-18:1) <-> cardiolipin (1-16:1, 2-16:1, 3-16:0, 4-18:1) + 1-acylglycerophosphocholine (16:1) | system | 2.3.1.23 | KQC40735.1 | -
CL (1-16:1, 2-16:1, 3-16:0, 4-18:1) phospholipase (3-position), mitochondrial membrane | H2O + cardiolipin (1-16:1, 2-16:1, 3-16:0, 4-18:1) -> H+ + palmitate + monolysocardiolipin (1-16:1, 2-16:1, 4-18:1) | system | 3.5.1.- | KQC43780.1 | -
MLCL (1-16:1, 2-16:1, 4-18:1):PC (1-16:0, 2-16:1) acyltransferase, mitochondrial membrane | phosphatidylcholine (1-16:0, 2-16:1) + monolysocardiolipin (1-16:1, 2-16:1, 4-18:1) <-> cardiolipin (1-16:1, 2-16:1, 3-16:1, 4-18:1) + 1-acylglycerophosphocholine (16:0) | system | 2.3.1.23 | KQC40735.1 | -
MLCL (2-16:1, 3-16:1, 4-18:1):PC (1-16:0, 2-16:1) acyltransferase, mitochondrial membrane | phosphatidylcholine (1-16:0, 2-16:1) + monolysocardiolipin (2-16:1, 3-16:1, 4-18:1) <-> cardiolipin (1-16:1, 2-16:1, 3-16:1, 4-18:1) + 1-acylglycerophosphocholine (16:0) | system | 2.3.1.23 | KQC40735.1 | -
MLCL (2-16:1, 3-16:1, 4-18:1):PC (1-16:1, 2-16:1) acyltransferase, mitochondrial membrane | phosphatidylcholine (1-16:1, 2-16:1) + monolysocardiolipin (2-16:1, 3-16:1, 4-18:1) <-> cardiolipin (1-16:1, 2-16:1, 3-16:1, 4-18:1) + 1-acylglycerophosphocholine (16:1) | system | 2.3.1.23 | KQC40735.1 | -
MLCL (2-16:1, 3-16:1, 4-18:1):PC (1-18:0, 2-16:1) acyltransferase, mitochondrial membrane | phosphatidylcholine (1-18:0, 2-16:1) + monolysocardiolipin (2-16:1, 3-16:1, 4-18:1) <-> cardiolipin (1-16:1, 2-16:1, 3-16:1, 4-18:1) + 1-acylglycerophosphocholine (18:0) | system | 2.3.1.23 | KQC40735.1 | -
MLCL (2-16:1, 3-16:1, 4-18:1):PC (1-18:1, 2-16:1) acyltransferase, mitochondrial membrane | phosphatidylcholine (1-18:1, 2-16:1) + monolysocardiolipin (2-16:1, 3-16:1, 4-18:1) <-> cardiolipin (1-16:1, 2-16:1, 3-16:1, 4-18:1) + 1-acylglycerophosphocholine (18:1) | system | 2.3.1.23 | KQC40735.1 | -
MLCL (1-16:1, 2-16:1, 4-18:1):PC (1-16:1, 2-16:1) acyltransferase, mitochondrial membrane | phosphatidylcholine (1-16:1, 2-16:1) + monolysocardiolipin (1-16:1, 2-16:1, 4-18:1) <-> cardiolipin (1-16:1, 2-16:1, 3-16:1, 4-18:1) + 1-acylglycerophosphocholine (16:1) | system | 2.3.1.23 | KQC40735.1 | -
MLCL (1-16:1, 2-16:1, 4-18:1):PC (1-18:0, 2-16:1) acyltransferase, mitochondrial membrane | phosphatidylcholine (1-18:0, 2-16:1) + monolysocardiolipin (1-16:1, 2-16:1, 4-18:1) <-> cardiolipin (1-16:1, 2-16:1, 3-16:1, 4-18:1) + 1-acylglycerophosphocholine (18:0) | system | 2.3.1.23 | KQC40735.1 | -
MLCL (1-16:1, 2-16:1, 4-18:1):PC (1-18:1, 2-16:1) acyltransferase, mitochondrial membrane | phosphatidylcholine (1-18:1, 2-16:1) + monolysocardiolipin (1-16:1, 2-16:1, 4-18:1) <-> cardiolipin (1-16:1, 2-16:1, 3-16:1, 4-18:1) + 1-acylglycerophosphocholine (18:1) | system | 2.3.1.23 | KQC40735.1 | -
MLCL (2-16:1, 3-16:0, 4-18:1):PC (1-18:1, 2-16:1) acyltransferase, mitochondrial membrane | phosphatidylcholine (1-18:1, 2-16:1) + monolysocardiolipin (2-16:1, 3-16:0, 4-18:1) <-> cardiolipin (1-16:1, 2-16:1, 3-16:0, 4-18:1) + 1-acylglycerophosphocholine (18:1) | system | 2.3.1.23 | KQC40735.1 | -
MLCL (2-16:1, 3-16:0, 4-18:1):PC (1-16:0, 2-16:1) acyltransferase, mitochondrial membrane | phosphatidylcholine (1-16:0, 2-16:1) + monolysocardiolipin (2-16:1, 3-16:0, 4-18:1) <-> cardiolipin (1-16:1, 2-16:1, 3-16:0, 4-18:1) + 1-acylglycerophosphocholine (16:0) | system | 2.3.1.23 | KQC40735.1 | -
MLCL (2-16:1, 3-16:0, 4-18:1):PC (1-18:0, 2-16:1) acyltransferase, mitochondrial membrane | phosphatidylcholine (1-18:0, 2-16:1) + monolysocardiolipin (2-16:1, 3-16:0, 4-18:1) <-> cardiolipin (1-16:1, 2-16:1, 3-16:0, 4-18:1) + 1-acylglycerophosphocholine (18:0) | system | 2.3.1.23 | KQC40735.1 | -
MLCL (2-16:1, 3-16:0, 4-18:1):PC (1-18:0, 2-18:1) acyltransferase, mitochondrial membrane | phosphatidylcholine (1-18:0, 2-18:1) + monolysocardiolipin (2-16:1, 3-16:0, 4-18:1) <-> cardiolipin (1-18:1, 2-16:1, 3-16:0, 4-18:1) + 1-acylglycerophosphocholine (18:0) | system | 2.3.1.23 | KQC40735.1 | -
CL (1-18:1, 2-16:1, 3-16:0, 4-18:1) phospholipase (3-position), mitochondrial membrane | H2O + cardiolipin (1-18:1, 2-16:1, 3-16:0, 4-18:1) -> H+ + palmitate + monolysocardiolipin (1-18:1, 2-16:1, 4-18:1) | system | 3.5.1.- | KQC43780.1 | -
MLCL (1-18:1, 2-16:1, 4-18:1):PC (1-16:0, 2-16:1) acyltransferase, mitochondrial membrane | phosphatidylcholine (1-16:0, 2-16:1) + monolysocardiolipin (1-18:1, 2-16:1, 4-18:1) <-> cardiolipin (1-18:1, 2-16:1, 3-16:1, 4-18:1) + 1-acylglycerophosphocholine (16:0) | system | 2.3.1.23 | KQC40735.1 | -
MLCL (2-16:1, 3-16:1, 4-18:1):PC (1-16:0, 2-18:1) acyltransferase, mitochondrial membrane | phosphatidylcholine (1-16:0, 2-18:1) + monolysocardiolipin (2-16:1, 3-16:1, 4-18:1) <-> cardiolipin (1-18:1, 2-16:1, 3-16:1, 4-18:1) + 1-acylglycerophosphocholine (16:0) | system | 2.3.1.23 | KQC40735.1 | -
MLCL (2-16:1, 3-16:1, 4-18:1):PC (1-16:1, 2-18:1) acyltransferase, mitochondrial membrane | phosphatidylcholine (1-16:1, 2-18:1) + monolysocardiolipin (2-16:1, 3-16:1, 4-18:1) <-> cardiolipin (1-18:1, 2-16:1, 3-16:1, 4-18:1) + 1-acylglycerophosphocholine (16:1) | system | 2.3.1.23 | KQC40735.1 | -
MLCL (2-16:1, 3-16:1, 4-18:1):PC (1-18:0, 2-18:1) acyltransferase, mitochondrial membrane | phosphatidylcholine (1-18:0, 2-18:1) + monolysocardiolipin (2-16:1, 3-16:1, 4-18:1) <-> cardiolipin (1-18:1, 2-16:1, 3-16:1, 4-18:1) + 1-acylglycerophosphocholine (18:0) | system | 2.3.1.23 | KQC40735.1 | -
MLCL (2-16:1, 3-16:1, 4-18:1):PC (1-18:1, 2-18:1) acyltransferase, mitochondrial membrane | phosphatidylcholine (1-18:1, 2-18:1) + monolysocardiolipin (2-16:1, 3-16:1, 4-18:1) <-> cardiolipin (1-18:1, 2-16:1, 3-16:1, 4-18:1) + 1-acylglycerophosphocholine (18:1) | system | 2.3.1.23 | KQC40735.1 | -
MLCL (1-18:1, 2-16:1, 4-18:1):PC (1-16:1, 2-16:1) acyltransferase, mitochondrial membrane | phosphatidylcholine (1-16:1, 2-16:1) + monolysocardiolipin (1-18:1, 2-16:1, 4-18:1) <-> cardiolipin (1-18:1, 2-16:1, 3-16:1, 4-18:1) + 1-acylglycerophosphocholine (16:1) | system | 2.3.1.23 | KQC40735.1 | -
MLCL (1-18:1, 2-16:1, 4-18:1):PC (1-18:0, 2-16:1) acyltransferase, mitochondrial membrane | phosphatidylcholine (1-18:0, 2-16:1) + monolysocardiolipin (1-18:1, 2-16:1, 4-18:1) <-> cardiolipin (1-18:1, 2-16:1, 3-16:1, 4-18:1) + 1-acylglycerophosphocholine (18:0) | system | 2.3.1.23 | KQC40735.1 | -
MLCL (1-18:1, 2-16:1, 4-18:1):PC (1-18:1, 2-16:1) acyltransferase, mitochondrial membrane | phosphatidylcholine (1-18:1, 2-16:1) + monolysocardiolipin (1-18:1, 2-16:1, 4-18:1) <-> cardiolipin (1-18:1, 2-16:1, 3-16:1, 4-18:1) + 1-acylglycerophosphocholine (18:1) | system | 2.3.1.23 | KQC40735.1 | -
MLCL (2-16:1, 3-16:0, 4-18:1):PC (1-18:1, 2-18:1) acyltransferase, mitochondrial membrane | phosphatidylcholine (1-18:1, 2-18:1) + monolysocardiolipin (2-16:1, 3-16:0, 4-18:1) <-> cardiolipin (1-18:1, 2-16:1, 3-16:0, 4-18:1) + 1-acylglycerophosphocholine (18:1) | system | 2.3.1.23 | KQC40735.1 | -
MLCL (2-16:1, 3-16:0, 4-18:1):PC (1-16:0, 2-18:1) acyltransferase, mitochondrial membrane | phosphatidylcholine (1-16:0, 2-18:1) + monolysocardiolipin (2-16:1, 3-16:0, 4-18:1) <-> cardiolipin (1-18:1, 2-16:1, 3-16:0, 4-18:1) + 1-acylglycerophosphocholine (16:0) | system | 2.3.1.23 | KQC40735.1 | -
MLCL (2-16:1, 3-16:0, 4-18:1):PC (1-16:1, 2-18:1) acyltransferase, mitochondrial membrane | phosphatidylcholine (1-16:1, 2-18:1) + monolysocardiolipin (2-16:1, 3-16:0, 4-18:1) <-> cardiolipin (1-18:1, 2-16:1, 3-16:0, 4-18:1) + 1-acylglycerophosphocholine (16:1) | system | 2.3.1.23 | KQC40735.1 | -
MLCL (2-18:1, 3-16:0, 4-16:1):PC (1-16:1, 2-16:1) acyltransferase, mitochondrial membrane | phosphatidylcholine (1-16:1, 2-16:1) + monolysocardiolipin (2-18:1, 3-16:0, 4-16:1) <-> cardiolipin (1-16:1, 2-18:1, 3-16:0, 4-16:1) + 1-acylglycerophosphocholine (16:1) | system | 2.3.1.23 | KQC40735.1 | -
CL (1-16:1, 2-18:1, 3-16:0, 4-16:1) phospholipase (3-position), mitochondrial membrane | H2O + cardiolipin (1-16:1, 2-18:1, 3-16:0, 4-16:1) -> H+ + palmitate + monolysocardiolipin (1-16:1, 2-18:1, 4-16:1) | system | 3.5.1.- | KQC43780.1 | -
MLCL (1-16:1, 2-18:1, 4-16:1):PC (1-16:0, 2-16:1) acyltransferase, mitochondrial membrane | phosphatidylcholine (1-16:0, 2-16:1) + monolysocardiolipin (1-16:1, 2-18:1, 4-16:1) <-> cardiolipin (1-16:1, 2-18:1, 3-16:1, 4-16:1) + 1-acylglycerophosphocholine (16:0) | system | 2.3.1.23 | KQC40735.1 | -
MLCL (2-18:1, 3-16:1, 4-16:1):PC (1-16:0, 2-16:1) acyltransferase, mitochondrial membrane | phosphatidylcholine (1-16:0, 2-16:1) + monolysocardiolipin (2-18:1, 3-16:1, 4-16:1) <-> cardiolipin (1-16:1, 2-18:1, 3-16:1, 4-16:1) + 1-acylglycerophosphocholine (16:0) | system | 2.3.1.23 | KQC40735.1 | -
MLCL (2-18:1, 3-16:1, 4-16:1):PC (1-16:1, 2-16:1) acyltransferase, mitochondrial membrane | phosphatidylcholine (1-16:1, 2-16:1) + monolysocardiolipin (2-18:1, 3-16:1, 4-16:1) <-> cardiolipin (1-16:1, 2-18:1, 3-16:1, 4-16:1) + 1-acylglycerophosphocholine (16:1) | system | 2.3.1.23 | KQC40735.1 | -
MLCL (2-18:1, 3-16:1, 4-16:1):PC (1-18:0, 2-16:1) acyltransferase, mitochondrial membrane | phosphatidylcholine (1-18:0, 2-16:1) + monolysocardiolipin (2-18:1, 3-16:1, 4-16:1) <-> cardiolipin (1-16:1, 2-18:1, 3-16:1, 4-16:1) + 1-acylglycerophosphocholine (18:0) | system | 2.3.1.23 | KQC40735.1 | -
MLCL (2-18:1, 3-16:1, 4-16:1):PC (1-18:1, 2-16:1) acyltransferase, mitochondrial membrane | phosphatidylcholine (1-18:1, 2-16:1) + monolysocardiolipin (2-18:1, 3-16:1, 4-16:1) <-> cardiolipin (1-16:1, 2-18:1, 3-16:1, 4-16:1) + 1-acylglycerophosphocholine (18:1) | system | 2.3.1.23 | KQC40735.1 | -
MLCL (1-16:1, 2-18:1, 4-16:1):PC (1-16:1, 2-16:1) acyltransferase, mitochondrial membrane | phosphatidylcholine (1-16:1, 2-16:1) + monolysocardiolipin (1-16:1, 2-18:1, 4-16:1) <-> cardiolipin (1-16:1, 2-18:1, 3-16:1, 4-16:1) + 1-acylglycerophosphocholine (16:1) | system | 2.3.1.23 | KQC40735.1 | -
MLCL (1-16:1, 2-18:1, 4-16:1):PC (1-18:0, 2-16:1) acyltransferase, mitochondrial membrane | phosphatidylcholine (1-18:0, 2-16:1) + monolysocardiolipin (1-16:1, 2-18:1, 4-16:1) <-> cardiolipin (1-16:1, 2-18:1, 3-16:1, 4-16:1) + 1-acylglycerophosphocholine (18:0) | system | 2.3.1.23 | KQC40735.1 | -
MLCL (1-16:1, 2-18:1, 4-16:1):PC (1-18:1, 2-16:1) acyltransferase, mitochondrial membrane | phosphatidylcholine (1-18:1, 2-16:1) + monolysocardiolipin (1-16:1, 2-18:1, 4-16:1) <-> cardiolipin (1-16:1, 2-18:1, 3-16:1, 4-16:1) + 1-acylglycerophosphocholine (18:1) | system | 2.3.1.23 | KQC40735.1 | -
MLCL (2-18:1, 3-16:0, 4-16:1):PC (1-18:1, 2-16:1) acyltransferase, mitochondrial membrane | phosphatidylcholine (1-18:1, 2-16:1) + monolysocardiolipin (2-18:1, 3-16:0, 4-16:1) <-> cardiolipin (1-16:1, 2-18:1, 3-16:0, 4-16:1) + 1-acylglycerophosphocholine (18:1) | system | 2.3.1.23 | KQC40735.1 | -
MLCL (2-18:1, 3-16:0, 4-16:1):PC (1-16:0, 2-16:1) acyltransferase, mitochondrial membrane | phosphatidylcholine (1-16:0, 2-16:1) + monolysocardiolipin (2-18:1, 3-16:0, 4-16:1) <-> cardiolipin (1-16:1, 2-18:1, 3-16:0, 4-16:1) + 1-acylglycerophosphocholine (16:0) | system | 2.3.1.23 | KQC40735.1 | -
MLCL (2-18:1, 3-16:0, 4-16:1):PC (1-18:0, 2-16:1) acyltransferase, mitochondrial membrane | phosphatidylcholine (1-18:0, 2-16:1) + monolysocardiolipin (2-18:1, 3-16:0, 4-16:1) <-> cardiolipin (1-16:1, 2-18:1, 3-16:0, 4-16:1) + 1-acylglycerophosphocholine (18:0) | system | 2.3.1.23 | KQC40735.1 | -
MLCL (2-18:1, 3-16:0, 4-16:1):PC (1-18:0, 2-18:1) acyltransferase, mitochondrial membrane | phosphatidylcholine (1-18:0, 2-18:1) + monolysocardiolipin (2-18:1, 3-16:0, 4-16:1) <-> 1-acylglycerophosphocholine (18:0) + cardiolipin (1-18:1, 2-18:1, 3-16:0, 4-16:1) | system | 2.3.1.23 | KQC40735.1 | -
MLCL (2-18:1, 3-16:1, 4-16:1):PC (1-18:0, 2-18:1) acyltransferase, mitochondrial membrane | phosphatidylcholine (1-18:0, 2-18:1) + monolysocardiolipin (2-18:1, 3-16:1, 4-16:1) <-> 1-acylglycerophosphocholine (18:0) + cardiolipin (1-18:1, 2-18:1, 3-16:1, 4-16:1) | system | 2.3.1.23 | KQC40735.1 | -
MLCL (2-18:1, 3-18:0, 4-16:1):PC (1-18:0, 2-16:1) acyltransferase, mitochondrial membrane | phosphatidylcholine (1-18:0, 2-16:1) + monolysocardiolipin (2-18:1, 3-18:0, 4-16:1) <-> cardiolipin (1-16:1, 2-18:1, 3-18:0, 4-16:1) + 1-acylglycerophosphocholine (18:0) | system | 2.3.1.23 | KQC40735.1 | -
CL (1-16:1, 2-18:1, 3-18:0, 4-16:1) phospholipase (3-position), mitochondrial membrane | H2O + cardiolipin (1-16:1, 2-18:1, 3-18:0, 4-16:1) -> H+ + stearate + monolysocardiolipin (1-16:1, 2-18:1, 4-16:1) | system | 3.5.1.- | KQC43780.1 | -
MLCL (1-16:1, 2-18:1, 4-16:1):PC (1-16:0, 2-18:1) acyltransferase, mitochondrial membrane | phosphatidylcholine (1-16:0, 2-18:1) + monolysocardiolipin (1-16:1, 2-18:1, 4-16:1) <-> cardiolipin (1-16:1, 2-18:1, 3-18:1, 4-16:1) + 1-acylglycerophosphocholine (16:0) | system | 2.3.1.23 | KQC40735.1 | -
MLCL (2-18:1, 3-18:1, 4-16:1):PC (1-16:0, 2-16:1) acyltransferase, mitochondrial membrane | phosphatidylcholine (1-16:0, 2-16:1) + monolysocardiolipin (2-18:1, 3-18:1, 4-16:1) <-> cardiolipin (1-16:1, 2-18:1, 3-18:1, 4-16:1) + 1-acylglycerophosphocholine (16:0) | system | 2.3.1.23 | KQC40735.1 | -
MLCL (2-18:1, 3-18:1, 4-16:1):PC (1-16:1, 2-16:1) acyltransferase, mitochondrial membrane | phosphatidylcholine (1-16:1, 2-16:1) + monolysocardiolipin (2-18:1, 3-18:1, 4-16:1) <-> cardiolipin (1-16:1, 2-18:1, 3-18:1, 4-16:1) + 1-acylglycerophosphocholine (16:1) | system | 2.3.1.23 | KQC40735.1 | -
MLCL (2-18:1, 3-18:1, 4-16:1):PC (1-18:0, 2-16:1) acyltransferase, mitochondrial membrane | phosphatidylcholine (1-18:0, 2-16:1) + monolysocardiolipin (2-18:1, 3-18:1, 4-16:1) <-> cardiolipin (1-16:1, 2-18:1, 3-18:1, 4-16:1) + 1-acylglycerophosphocholine (18:0) | system | 2.3.1.23 | KQC40735.1 | -
MLCL (2-18:1, 3-18:1, 4-16:1):PC (1-18:1, 2-16:1) acyltransferase, mitochondrial membrane | phosphatidylcholine (1-18:1, 2-16:1) + monolysocardiolipin (2-18:1, 3-18:1, 4-16:1) <-> cardiolipin (1-16:1, 2-18:1, 3-18:1, 4-16:1) + 1-acylglycerophosphocholine (18:1) | system | 2.3.1.23 | KQC40735.1 | -
MLCL (1-16:1, 2-18:1, 4-16:1):PC (1-16:1, 2-18:1) acyltransferase, mitochondrial membrane | phosphatidylcholine (1-16:1, 2-18:1) + monolysocardiolipin (1-16:1, 2-18:1, 4-16:1) <-> cardiolipin (1-16:1, 2-18:1, 3-18:1, 4-16:1) + 1-acylglycerophosphocholine (16:1) | system | 2.3.1.23 | KQC40735.1 | -
MLCL (1-16:1, 2-18:1, 4-16:1):PC (1-18:0, 2-18:1) acyltransferase, mitochondrial membrane | phosphatidylcholine (1-18:0, 2-18:1) + monolysocardiolipin (1-16:1, 2-18:1, 4-16:1) <-> cardiolipin (1-16:1, 2-18:1, 3-18:1, 4-16:1) + 1-acylglycerophosphocholine (18:0) | system | 2.3.1.23 | KQC40735.1 | -